# Terpenoid backbone biosynthesis - Rhodococcus sp. WB1
KEGG pathway rhow00900
Organism: Rhodococcus sp. WB1 (Prokaryotes > Bacteria > Actinomycetota > Rhodococcus)
Genes are placed on KEGG's reference pathway by orthology. The organism may not use every step.
Class: Metabolism > Metabolism of terpenoids and polyketides

C5 isoprenoid biosynthesis, non-mevalonate pathway (module M00096, complete in this genome):
(1) D-Glyceraldehyde 3-phosphate + Pyruvate <=> 1-Deoxy-D-xylulose 5-phosphate. Pyruvate + D-Glyceraldehyde 3-phosphate <=> 1-Deoxy-D-xylulose 5-phosphate + CO2 (R05636, EC 2.2.1.7). Catalysed by 1-deoxy-D-xylulose-5-phosphate synthase: A4U64_12430.
(2) 1-Deoxy-D-xylulose 5-phosphate => 2-C-Methyl-D-erythritol 4-phosphate. 2-C-Methyl-D-erythritol 4-phosphate + NADP+ <=> 1-Deoxy-D-xylulose 5-phosphate + NADPH + H+ (R05688, EC 1.1.1.267). Catalysed by 1-deoxy-D-xylulose-5-phosphate reductoisomerase: A4U64_13180.
(3) 2-C-Methyl-D-erythritol 4-phosphate => 4-(Cytidine 5'-diphospho)-2-C-methyl-D-erythritol. 2-C-Methyl-D-erythritol 4-phosphate + CTP <=> 4-(Cytidine 5'-diphospho)-2-C-methyl-D-erythritol + Diphosphate (R05633, EC 2.7.7.60). Catalysed by 2-C-methyl-D-erythritol 4-phosphate cytidylyltransferase: A4U64_21170.
(4) 4-(Cytidine 5'-diphospho)-2-C-methyl-D-erythritol => 2-Phospho-4-(cytidine 5'-diphospho)-2-C-methyl-D-erythritol. 4-(Cytidine 5'-diphospho)-2-C-methyl-D-erythritol + ATP <=> 2-Phospho-4-(cytidine 5'-diphospho)-2-C-methyl-D-erythritol + ADP (R05634, EC 2.7.1.148). Catalysed by 4-diphosphocytidyl-2-C-methyl-D-erythritol kinase: A4U64_17365.
(5) 2-Phospho-4-(cytidine 5'-diphospho)-2-C-methyl-D-erythritol => 2-C-Methyl-D-erythritol 2,4-cyclodiphosphate. 2-Phospho-4-(cytidine 5'-diphospho)-2-C-methyl-D-erythritol <=> 2-C-Methyl-D-erythritol 2,4-cyclodiphosphate + CMP (R05637, EC 4.6.1.12). Catalysed by 2-C-methyl-D-erythritol 2,4-cyclodiphosphate synthase: A4U64_21165.
(6) 2-C-Methyl-D-erythritol 2,4-cyclodiphosphate => 1-Hydroxy-2-methyl-2-butenyl 4-diphosphate. 2-C-Methyl-D-erythritol 2,4-cyclodiphosphate + 2 Reduced ferredoxin <=> 1-Hydroxy-2-methyl-2-butenyl 4-diphosphate + H2O + 2 Oxidized ferredoxin (R08689, EC 1.17.7.1). Catalysed by (E)-4-hydroxy-3-methylbut-2-enyl-diphosphate synthase: A4U64_13170. Alternatively: 1-Hydroxy-2-methyl-2-butenyl 4-diphosphate + H2O + Oxidized flavodoxin <=> 2-C-Methyl-D-erythritol 2,4-cyclodiphosphate + Reduced flavodoxin (R10859, EC 1.17.7.3). Catalysed by (E)-4-hydroxy-3-methylbut-2-enyl-diphosphate synthase: A4U64_13170.
(7) 1-Hydroxy-2-methyl-2-butenyl 4-diphosphate => Isopentenyl diphosphate. 1-Hydroxy-2-methyl-2-butenyl 4-diphosphate + 2 Reduced ferredoxin + 2 H+ <=> Isopentenyl diphosphate + 2 Oxidized ferredoxin + H2O (R05884, EC 1.17.7.4). Catalysed by 4-hydroxy-3-methylbut-2-en-1-yl diphosphate reductase: A4U64_16730.
(8) Isopentenyl diphosphate <=> Dimethylallyl diphosphate (R01123, EC 5.3.3.2). Catalysed by isopentenyl-diphosphate Delta-isomerase: A4U64_06980.

C10-C20 isoprenoid biosynthesis, bacteria (module M00364, complete in this genome):
(1) Dimethylallyl diphosphate + Isopentenyl diphosphate => Geranyl diphosphate. Dimethylallyl diphosphate + Isopentenyl diphosphate <=> Diphosphate + Geranyl diphosphate (R01658, EC 2.5.1.1). Catalysed by geranylgeranyl diphosphate synthase, type I: A4U64_09305.
(2) Geranyl diphosphate + Isopentenyl diphosphate => trans,trans-Farnesyl diphosphate. Geranyl diphosphate + Isopentenyl diphosphate <=> Diphosphate + trans,trans-Farnesyl diphosphate (R02003, EC 2.5.1.10). Catalysed by geranylgeranyl diphosphate synthase, type I: A4U64_09305.
(3) trans,trans-Farnesyl diphosphate + Isopentenyl diphosphate => Geranylgeranyl diphosphate. trans,trans-Farnesyl diphosphate + Isopentenyl diphosphate <=> Diphosphate + Geranylgeranyl diphosphate (R02061, EC 2.5.1.29). Catalysed by geranylgeranyl diphosphate synthase, type I: A4U64_09305.

Further reactions:
Acetyl-CoA <=> Acetoacetyl-CoA. 2 Acetyl-CoA <=> CoA + Acetoacetyl-CoA (R00238, EC 2.3.1.9). Catalysed by acetyl-CoA C-acetyltransferase: A4U64_00315, A4U64_00490, A4U64_02140, A4U64_14350, A4U64_14865, A4U64_17345, A4U64_19025, A4U64_20365, A4U64_20595, A4U64_22260, A4U64_25055, A4U64_25985, A4U64_26145, A4U64_26185.
Geranyl diphosphate + Isopentenyl diphosphate => 2-cis,6-trans-Farnesyl diphosphate. Geranyl diphosphate + Isopentenyl diphosphate <=> 2-cis,6-trans-Farnesyl diphosphate + Diphosphate (R08528, EC 2.5.1.68). Catalysed by short-chain Z-isoprenyl diphosphate synthase: A4U64_16840.
1-Hydroxy-2-methyl-2-butenyl 4-diphosphate => Dimethylallyl diphosphate. Dimethylallyl diphosphate + 2 Oxidized ferredoxin + H2O <=> 1-Hydroxy-2-methyl-2-butenyl 4-diphosphate + 2 Reduced ferredoxin + 2 H+ (R08210, EC 1.17.7.4). Catalysed by 4-hydroxy-3-methylbut-2-en-1-yl diphosphate reductase: A4U64_16730.
trans,trans-Farnesyl diphosphate => di-trans,poly-cis-Undecaprenyl diphosphate. trans,trans-Farnesyl diphosphate + 8 Isopentenyl diphosphate <=> di-trans,poly-cis-Undecaprenyl diphosphate + 8 Diphosphate (R06447, EC 2.5.1.31). Catalysed by undecaprenyl diphosphate synthase: A4U64_08715.

Modules complete in this genome:
C10-C20 isoprenoid biosynthesis, bacteria (M00364)
C10-C20 isoprenoid biosynthesis, archaea (M00365)
C5 isoprenoid biosynthesis, non-mevalonate pathway (M00096)
